A KEGG organism pathway
Organism: Xanthomonas hortorum (Prokaryotes > Bacteria > other Gammaproteobacteria > Xanthomonas)
Genes are placed on KEGG's reference pathway by orthology. The organism may not use every step.

Reaction sequence 1 (genes listed for only part of it)
Step 1: Sulfur-carrier protein => Adenylyl-[sulfur-carrier protein]. Reaction R07459. No gene is listed for this step.
Step 2: Adenylyl-[sulfur-carrier protein] => Thiocarboxy-[sulfur-carrier protein]. Reaction R07461. No gene is listed for this step.
Step 3: New starting compound: L-Tyrosine => Iminoglycine. Reaction R10246. No gene is listed for this step.
Step 4: 1-Deoxy-D-xylulose 5-phosphate + Iminoglycine + Thiocarboxy-[sulfur-carrier protein] => 2-[(2R,5Z)-2-Carboxy-4-methylthiazol-5(2H)-ylidene]ethyl phosphate. 1-Deoxy-D-xylulose 5-phosphate + Iminoglycine + Thiocarboxy-[sulfur-carrier protein] <=> 2-[(2R,5Z)-2-Carboxy-4-methylthiazol-5(2H)-ylidene]ethyl phosphate + Sulfur-carrier protein + 2 H2O (R10247, EC 2.8.1.10). Catalysed by thiazole synthase: XJ27_20840.
Step 5: 2-[(2R,5Z)-2-Carboxy-4-methylthiazol-5(2H)-ylidene]ethyl phosphate => 2-(2-Carboxy-4-methylthiazol-5-yl)ethyl phosphate. Reaction R09977. No gene is listed for this step.
Step 6: New starting compound: Aminoimidazole ribotide => 4-Amino-2-methyl-5-(phosphooxymethyl)pyrimidine. Aminoimidazole ribotide + S-Adenosyl-L-methionine <=> 4-Amino-2-methyl-5-(phosphooxymethyl)pyrimidine + 5'-Deoxyadenosine + L-Methionine + Formate + CO (R03472, EC 4.1.99.17). Catalysed by phosphomethylpyrimidine synthase: XJ27_20155.
Step 7: 4-Amino-2-methyl-5-(phosphooxymethyl)pyrimidine => 4-Amino-5-hydroxymethyl-2-methylpyrimidine diphosphate. ATP + 4-Amino-2-methyl-5-(phosphooxymethyl)pyrimidine <=> ADP + 4-Amino-5-hydroxymethyl-2-methylpyrimidine diphosphate (R04509, EC 2.7.4.7). Catalysed by hydroxymethylpyrimidine/phosphomethylpyrimidine kinase: XJ27_02170.
Step 8: 4-Amino-5-hydroxymethyl-2-methylpyrimidine diphosphate + 2-(2-Carboxy-4-methylthiazol-5-yl)ethyl phosphate => Thiamin monophosphate. 4-Amino-5-hydroxymethyl-2-methylpyrimidine diphosphate + 2-(2-Carboxy-4-methylthiazol-5-yl)ethyl phosphate <=> Thiamin monophosphate + Diphosphate + CO2 (R10712, EC 2.5.1.3). Catalysed by thiamine-phosphate pyrophosphorylase: XJ27_20315.
Step 9: Thiamin monophosphate => Thiamin diphosphate. ATP + Thiamin monophosphate <=> ADP + Thiamin diphosphate (R00617, EC 2.7.4.16). Catalysed by thiamine-monophosphate kinase: XJ27_11600.

Reaction sequence 2 (genes listed for only part of it)
Step 1: 5-(2-Hydroxyethyl)-4-methylthiazole => 4-Methyl-5-(2-phosphooxyethyl)thiazole. Reaction R04448. No gene is listed for this step.
Step 2: New starting compound: 4-Amino-5-hydroxymethyl-2-methylpyrimidine => 4-Amino-2-methyl-5-(phosphooxymethyl)pyrimidine. ATP + 4-Amino-5-hydroxymethyl-2-methylpyrimidine <=> ADP + 4-Amino-2-methyl-5-(phosphooxymethyl)pyrimidine (R03471, EC 2.7.1.49). Catalysed by hydroxymethylpyrimidine/phosphomethylpyrimidine kinase: XJ27_02170.
Step 3: 4-Amino-2-methyl-5-(phosphooxymethyl)pyrimidine => 4-Amino-5-hydroxymethyl-2-methylpyrimidine diphosphate. Reaction R04509 (XJ27_02170), as in step 7 of reaction sequence 1.
Step 4: 4-Amino-5-hydroxymethyl-2-methylpyrimidine diphosphate + 4-Methyl-5-(2-phosphooxyethyl)thiazole => Thiamin monophosphate. 4-Amino-5-hydroxymethyl-2-methylpyrimidine diphosphate + 4-Methyl-5-(2-phosphooxyethyl)thiazole <=> Diphosphate + Thiamin monophosphate (R03223, EC 2.5.1.3). Catalysed by thiamine-phosphate pyrophosphorylase: XJ27_20315.

Further reactions
Thiamin monophosphate => Thiamine. Thiamin monophosphate + H2O <=> Thiamine + Orthophosphate (R02135, EC 3.1.3.1). Catalysed by alkaline phosphatase: XJ27_07475.
Thiamin diphosphate => Thiamin triphosphate. Thiamin diphosphate + ADP <=> Thiamin triphosphate + AMP (R11319, EC 2.7.4.3). Catalysed by adenylate kinase: XJ27_20210.
D-Glyceraldehyde 3-phosphate + Pyruvate => 1-Deoxy-D-xylulose 5-phosphate. Pyruvate + D-Glyceraldehyde 3-phosphate <=> 1-Deoxy-D-xylulose 5-phosphate + CO2 (R05636, EC 2.2.1.7). Catalysed by 1-deoxy-D-xylulose-5-phosphate synthase: XJ27_06705.

Other genes on the map
XJ27_19925: ribosome small subunit-dependent GTPase

Name of this pathway: Thiamine metabolism - Xanthomonas hortorum
KEGG pathway xhr00730
Class: Metabolism > Metabolism of cofactors and vitamins
